One subsystem of output_orthofinder_from_HS (PaulineGHG/aucomana), a genome-scale metabolic model of an organism or community that the file does not name: 4 reactions and 25 genes.

- D-tagatofuranose 6-phosphate + ATP -> H+ + D-tagatofuranose 1,6-bisphosphate + ADP in the cytosol. putative tagatose-6-phosphate kinase, encoded by c2620.
- D-tagatofuranose 1,6-bisphosphate -> glycerone phosphate + D-glyceraldehyde 3-phosphate in the cytosol. D-tagatose-bisphosphate aldolase, class II, non-catalytic subunit, encoded by (c3887) or (c3894).
- an [HPr protein]-Nπ-phospho-L-histidine [cytosol] + galactitol [extracellular] -> galactitol 1-phosphate [cytosol] + an [HPr]-L-histidine [cytosol]. PTS system, glucitol/sorbitol-specific, IIB component, encoded by (c1373) or (c2137) or (c1959) or (c2962) or (c0755) or (c2618) or (c2702) or (c2013) or (c5283) or (c2950) or (c3895) or (c3888) or (c2223) or (c1958) or (c2952) or (c5339) or (c2619) or (c3257) or (c4487) or (c4644) or (c4416).
- galactitol 1-phosphate + NAD+ <-> keto-D-tagatose 6-phosphate + NADH + H+ in the cytosol. galactitol-1-phosphate 5-dehydrogenase, encoded by c2616.

Subsystem: galactitol degradation